One subsystem of 1461580.3 (emmamglass/ProbioticsAndWomensHealth), a genome-scale metabolic model of Neobacillus jeddahensis: 95 reactions and 140 genes.
The model file names no subsystems; reactions are grouped by the subsystem or pathway that their identifiers have in BiGG, VMH, KEGG or MetaCyc, so a group may be only a fragment of its pathway.
The model names genes by KEGG entries, such as syf:Synpcc7942_2454. These are probably homologs, not this organism's own genes.

reaction | equation | compartment | EC | gene rule | PMID
1-(5'-Phosphoribosyl)-5-Amino-4-Imidazolecarboxamide:Pyrophosphate Phosphoribosyltransferase | 5-Amino-4-imidazolecarboxyamide + PRPP → AICAR + PPi + H+ | cytosol | 2.4.2.7 | syf:Synpcc7942_2454 or nmk:CHR53_20575 | -
10-Formyltetrahydrofolate:5'-phosphoribosyl-5-amino-4- | 10-Formyltetrahydrofolate + AICAR ⇌ FAICAR + Tetrahydrofolate | cytosol | 2.1.2.3 | nmk:CHR53_02430 | -
Phosphoribosylglycinamide Formyltransferase | 10-Formyltetrahydrofolate + GAR ⇌ H+ + Tetrahydrofolate + N-Formyl-GAR | cytosol | 2.1.2.2 | nmk:CHR53_02425 or sphp:LH20_11790 | -
Phosphoribosylformylglycinamidine Synthase | H2O + ATP + L-Glutamine + N-Formyl-GAR → ADP + Phosphate + L-Glutamate + H+ + 5'-Phosphoribosylformylglycinamidine | cytosol | 6.3.5.3 | taci:TDSAC_1210 or hco:LOKO_01542 | -
Phosphoribosylformylglycinamidine Cyclo-Ligase | 5'-Phosphoribosylformylglycinamidine + ATP ⇌ AIR + ADP + Phosphate + H+ | cytosol | 6.3.3.1 | nmk:CHR53_02420 or clt:CM240_2724 | -
5-Amino-1-(5-Phospho-D-Ribosyl)Imidazole:Carbon-Dioxide Ligase (Adp-Forming) | ATP + H2CO3 + AIR → 5-phosphoribosyl-5-carboxyaminoimidazole + ADP + Phosphate + 2 H+ | cytosol | 6.3.4.18 | nmk:CHR53_02385 | -
1-(5-Phospho-D-ribosyl)-5-amino-4-imidazolecarboxylate carboxy-lyase | 5'-Phosphoribosyl-4-carboxy-5-aminoimidazole + H+ ⇌ CO2 + AIR | cytosol | 4.1.1.21 | - | -
IMP 1,2-hydrolase (decyclizing) | FAICAR → H2O + IMP | cytosol | 2.1.2.3, 3.5.4.10 | nmk:CHR53_02430 | -
IMP dehydrogenase | IMP + H2O + NAD ⇌ XMP + NADH + H+ | cytosol | 1.1.1.205 | mfe:Mefer_1507 or stur:STURON_00105 or hja:BST95_17055 or gst:HW35_10040 or ncl:C5F47_08225 or bsa:Bacsa_2961 or meye:TL18_04045 or adp:NCTC12871_00118 | -
Xanthosine 5'-Phosphate Phosphohydrolase | H2O + XMP → Phosphate + Xanthosine | cytosol | 3.1.3.5 | nmk:CHR53_22710 or nmk:CHR53_23625 or tco:Theco_3574 or bih:BIP78_1623 or pta:HPL003_15230 or caqu:CAQU_08040 or bcir:C2I06_22655 or pste:PSTEL_07250 or pswu:SY83_03090 | -
RXN0-363 | H2O + Xanthosine ⇌ D-Ribose + XAN | cytosol | 3.2.2.1, 3.2.2.8 | bon:A361_18380 | -
Xanthine Dehydrogenase | XAN + H2O + NAD ⇌ NADH + H+ + Urate | cytosol | 1.1.1.204, 1.17.1.4 | bsu:BSU32510 or bcl:ABC3744 or bacq:DOE78_20285 or anm:GFC28_2162 or hdi:HDIA_0392 or bcl:ABC3740 or bsu:BSU32500 or bce:BC3168 | -
URATE-OXIDASE-RXN | H2O + O2 + Urate → H2O2 + 5-Hydroxyisourate | cytosol | 1.7.3.3 | bts:Btus_2019 | -
Hydroxyisourate Hydrolase | H2O + 5-Hydroxyisourate ⇌ H+ + 5-Hydroxy-2-oxo-4-ureido-2,5-dihydro-1H-imidazole-5-carboxylate | cytosol | 3.5.2.17 | noh:G5V57_19300 | -
Allantoin Synthetase | 5-Hydroxy-2-oxo-4-ureido-2,5-dihydro-1H-imidazole-5-carboxylate + H+ → Allantoin + CO2 | cytosol | 4.1.1.- | bts:Btus_2019 | -
Urate,Nadh:Oxygen Oxidoreductase (5-Hydroxyisourate Forming) | NADH + O2 + H+ + Urate → H2O + NAD + 5-Hydroxyisourate | cytosol | 1.14.13.113 | kgy:EHF36_08190 | -
Hypoxanthine:Nad+ Oxidoreductase | HYXN + H2O + NAD ⇌ NADH + H+ + XAN | cytosol | 1.17.1.4 | bsu:BSU32510 or bcl:ABC3744 or bacq:DOE78_20285 or anm:GFC28_2162 or hdi:HDIA_0392 or bcl:ABC3740 or bsu:BSU32500 or bce:BC3168 | -
Xmp:Pyrophosphate Phosphoribosyltransferase | PRPP + XAN → PPi + H+ + XMP | cytosol | 2.4.2.22, 2.4.2.8 | gst:HW35_10355 or cohn:KCTCHS21_20290 or nmk:CHR53_12735 or acit:HPK19_12725 | -
Gmp Synthetase | ATP + NH3 + XMP → PPi + AMP + 3 H+ + GMP | cytosol | 6.3.4.1, 6.3.5.2 | nmk:CHR53_02310 | -
5'-AMP nucleotidase | H2O + GMP ⇌ Phosphate + Guanosine | cytosol | 3.1.3.5 | nmk:CHR53_22710 or nmk:CHR53_23625 or tco:Theco_3574 or bih:BIP78_1623 or pta:HPL003_15230 or caqu:CAQU_08040 or bcir:C2I06_22655 or pste:PSTEL_07250 or pswu:SY83_03090 | -
Guanosine ribohydrolase | H2O + Guanosine ⇌ Guanine + beta-D-Ribofuranose | cytosol | 3.2.2.1 | bon:A361_18380 | -
Diphosphate 5-Phospho-Alpha-D-Ribosyltransferase | Guanine + PRPP → GMP + PPi + H+ | cytosol | 2.4.2.22, 2.4.2.7, 2.4.2.8 | syf:Synpcc7942_2454 or gst:HW35_10355 or cohn:KCTCHS21_20290 or nmk:CHR53_12735 or acit:HPK19_12725 or nmk:CHR53_20575 | -
Guanylate Kinase | ATP + H+ + GMP ⇌ ADP + GDP | cytosol | 2.7.4.8 | nmk:CHR53_04875 or gst:HW35_16530 | -
Deoxyguanosine:orthophosphate ribosyltransferase | deoxyribose-1-phosphate + Guanine → Deoxyguanosine + Phosphate | cytosol | 2.4.2.1, 2.4.2.4 | gst:HW35_02670 or gst:HW35_03695 | -
ATP:deoxyguanosine 5'-phosphotransferase | ATP + Deoxyguanosine ⇌ ADP + H+ + dGMP | cytosol | 2.7.1.113 | nmk:CHR53_00110 | -
2'-Deoxyguanosine 5'-monophosphate phosphohydrolase | dGMP + H2O → Phosphate + Deoxyguanosine | cytosol | 3.1.3.5 | nmk:CHR53_22710 or nmk:CHR53_23625 or tco:Theco_3574 or bih:BIP78_1623 or pta:HPL003_15230 or caqu:CAQU_08040 or bcir:C2I06_22655 or pste:PSTEL_07250 or pswu:SY83_03090 | -
Dgmp Phosphotransferase | ATP + H+ + dGMP ⇌ ADP + dGDP | cytosol | 2.7.4.12, 2.7.4.8 | nmk:CHR53_04875 or gst:HW35_16530 | -
2'-Deoxyguanosine 5'-diphosphate:oxidized-thioredoxin | GDP + trdrd ⇌ dGDP + H2O + trdox | cytosol | 1.17.4.1 | anm:GFC28_3752 or pana:BBH88_04170 or prd:F7984_07360 or pfae:AJGP001_16520 or nmk:CHR53_19695 or mkr:MKOR_38700 | -
Dgdp Phosphotransferase | ATP + dGDP ⇌ dGTP + ADP | cytosol | 2.7.4.6 | nmk:CHR53_18845 | -
2'-Deoxyguanosine 5'-triphosphate diphosphohydrolase | H2O + dGTP → PPi + 2 H+ + dGMP | cytosol | 3.6.1.-, 3.6.1.19 | nmk:CHR53_20940 or ntr:B0W44_04475 or gct:GC56T3_0826 | -
dATP:pyruvate O2-phosphotransferase | Phosphoenolpyruvate + H+ + dGDP ⇌ Pyruvate + dGTP | cytosol | 2.7.1.40 | nmk:CHR53_21245 | -
GTP:pyruvate 2-O-phosphotransferase | GDP + Phosphoenolpyruvate + H+ ⇌ Pyruvate + GTP | cytosol | 2.7.1.40 | nmk:CHR53_21245 | -
dATP:pyruvate 2-O-phosphotransferase | Phosphoenolpyruvate + H+ + dADP ⇌ Pyruvate + dATP | cytosol | 2.7.1.40 | nmk:CHR53_21245 | -
Dadp Phosphotransferase | ATP + dADP ⇌ dATP + ADP | cytosol | 2.7.4.6 | nmk:CHR53_18845 | -
2'-Deoxyadenosine 5'-diphosphate:oxidized-thioredoxin | ADP + trdrd ⇌ dADP + H2O + trdox | cytosol | 1.17.4.1 | anm:GFC28_3752 or pana:BBH88_04170 or prd:F7984_07360 or pfae:AJGP001_16520 or nmk:CHR53_19695 or mkr:MKOR_38700 | -
Atp:Damp Phosphotransferase | ATP + H+ + dAMP ⇌ ADP + dADP | cytosol | 2.7.4.11, 2.7.4.3 | gst:HW35_10820 | -
Purine Nucleoside Phosphorylase | Guanine + Ribose 1-phosphate → Guanosine + Phosphate | cytosol | 2.4.2.1, 2.4.2.15 | gst:HW35_02670 or gst:HW35_03695 | -
Guanine Deaminase | H2O + H+ + Guanine → NH3 + XAN | cytosol | 3.5.4.3 | pasa:BAOM_2665 | -
Xanthosine:Orthophosphate Ribosyltransferase | XAN + Ribose 1-phosphate → Xanthosine + Phosphate | cytosol | 2.4.2.-, 2.4.2.1 | gst:HW35_02670 or gst:HW35_03695 | -
Inosinase | H2O + Inosine ⇌ HYXN + beta-D-Ribofuranose | cytosol | 3.2.2.1, 3.2.2.2 | bon:A361_18380 | -
Adenine aminohydrolase | H2O + H+ + Adenine ⇌ NH3 + HYXN | cytosol | 3.5.4.2 | gst:HW35_11745 or pbut:DTO10_00495 or eah:FA04_27335 or pchi:PC41400_01345 | -
Hypoxanthine Phosphoribosyltransferase | PRPP + HYXN → PPi + H+ + IMP | cytosol | 2.4.2.8 | gst:HW35_10355 or acit:HPK19_12725 | -
ADENYLOSUCCINATE-SYNTHASE-RXN | GTP + L-Aspartate + IMP → GDP + Adenylosuccinate + Phosphate + 2 H+ | cytosol | 6.3.4.4 | nmk:CHR53_28015 | -
6-N-(1,2-dicarboxyethyl)AMP AMP-lyase | Adenylosuccinate ⇌ AMP + Fumarate | cytosol | 4.3.2.2 | nmk:CHR53_02390 | -
6-N-(1,2-Dicarboxyethyl)Amp Amp-Lyase | SAICAR ⇌ Fumarate + AICAR | cytosol | 4.3.2.2 | nmk:CHR53_02390 | -
5'-AMP nucleotidase | H2O + IMP ⇌ Phosphate + Inosine | cytosol | 3.1.3.5, 3.1.3.99 | nmk:CHR53_22710 or nmk:CHR53_23625 or tco:Theco_3574 or bih:BIP78_1623 or pta:HPL003_15230 or caqu:CAQU_08040 or bcir:C2I06_22655 or pste:PSTEL_07250 or pswu:SY83_03090 | -
Adenosine Deaminase | H2O + H+ + Adenosine ⇌ NH3 + Inosine | cytosol | 3.5.4.4 | bon:A361_11050 | -
Inosine:Phosphate Alpha-D-Ribosyltransferase | HYXN + Ribose 1-phosphate → Inosine + Phosphate | cytosol | 2.4.2.1, 2.4.2.15 | gst:HW35_02670 or gst:HW35_03695 | -
Deoxyinosine:orthophosphate ribosyltransferase | HYXN + deoxyribose-1-phosphate → Deoxyinosine + Phosphate | cytosol | 2.4.2.1, 2.4.2.4 | gst:HW35_02670 or gst:HW35_03695 | -
Deoxyadenosine Aminohydrolase | H2O + H+ + Deoxyadenosine ⇌ NH3 + Deoxyinosine | cytosol | 3.5.4.4 | bon:A361_11050 | -
N-Ribosyladenine Ribohydrolase | H2O + Adenosine ⇌ Adenine + beta-D-Ribofuranose | cytosol | 3.2.2.1, 3.2.2.7 | bon:A361_18380 | -
ADENPRIBOSYLTRAN-RXN | Adenine + PRPP → PPi + AMP + H+ | cytosol | 2.4.2.7, 2.4.2.8 | syf:Synpcc7942_2454 or gst:HW35_10355 or acit:HPK19_12725 or nmk:CHR53_20575 | -
Purine Nucleoside Phosphorylase | Adenosine + Phosphate ⇌ Adenine + Ribose 1-phosphate | cytosol | 2.4.2.1 | gst:HW35_02670 or gst:HW35_03695 | -
Deoxyadenosine:orthophosphate ribosyltransferase | Adenine + deoxyribose-1-phosphate → Deoxyadenosine + Phosphate | cytosol | 2.4.2.1 | gst:HW35_02670 or gst:HW35_03695 | -
ATP:deoxyadenosine 5'-phosphotransferase | ATP + Deoxyadenosine ⇌ ADP + H+ + dAMP | cytosol | 2.7.1.76 | lhv:lhe_1905 | -
2'-Deoxyadenosine 5'-monophosphate phosphohydrolase | dAMP + H2O → Phosphate + Deoxyadenosine | cytosol | 3.1.3.5 | nmk:CHR53_22710 or nmk:CHR53_23625 or tco:Theco_3574 or bih:BIP78_1623 or pta:HPL003_15230 or caqu:CAQU_08040 or bcir:C2I06_22655 or pste:PSTEL_07250 or pswu:SY83_03090 | -
GMP synthase | H2O + ATP + L-Glutamine + XMP → PPi + AMP + L-Glutamate + 3 H+ + GMP | cytosol | 6.3.5.2 | nmk:CHR53_02310 | -
Adenylate Cyclase, Nucleus | ATP → cAMP + PPi + H+ | cytosol | 4.6.1.1 | ppsc:EHS13_18000 or emx:FKV68_21460 or aba:Acid345_2395 or rbm:TEF_07415 or lep:Lepto7376_1083 or lfs:HFV01_24045 or ter:Tery_3412 or oac:Oscil6304_5106 or dba:Dbac_0632 or rhl:LPU83_pLPU83d0820 or len:LEP3755_10520 or sulr:B649_05835 or bof:FQV39_14950 or mets:DK389_24730 or nos:Nos7107_0705 or lep:Lepto7376_4199 or sat:SYN_01428 or oxy:HCG48_24790 or rga:RGR602_CH00817 or mtun:MTUNDRAET4_3141 or dfe:Dfer_1110 | -
Adenosine 3',5'-Phosphate 5'-Nucleotidohydrolase, Nucleus | H2O + cAMP → AMP + H+ | cytosol | 3.1.4.17, 3.1.4.53 | ccoh:SAMEA4530647_0482 or mmil:sm9_0626 | -
Guanylate Cyclase, Nucleus | GTP → cGMP + PPi + H+ | cytosol | 4.6.1.1, 4.6.1.2 | ppsc:EHS13_18000 or emx:FKV68_21460 or aba:Acid345_2395 or rbm:TEF_07415 or lep:Lepto7376_1083 or lfs:HFV01_24045 or ter:Tery_3412 or oac:Oscil6304_5106 or dba:Dbac_0632 or rhl:LPU83_pLPU83d0820 or len:LEP3755_10520 or sulr:B649_05835 or bof:FQV39_14950 or mets:DK389_24730 or nos:Nos7107_0705 or lep:Lepto7376_4199 or sat:SYN_01428 or oxy:HCG48_24790 or rga:RGR602_CH00817 or mtun:MTUNDRAET4_3141 or dfe:Dfer_1110 | -
Sulfate Adenylyltransferase | APS + PPi → Sulfate + ATP | cytosol | 2.7.7.4 | smiz:4412673_02152 or gur:Gura_3828 or fer:FNB15_04195 or rpc:RPC_4017 or nmk:CHR53_11685 or pmob:HG718_01310 or siw:GH266_22315 or oca:OCAR_7391 | -
3.6.4.9-RXN | H2O + ATP → ADP + Phosphate + H+ | cytosol | 3.6.1.15, 3.6.1.3, 3.6.1.5 | saf:SULAZ_1426 or bay:RBAM_030680 or cga:Celgi_0128 or anm:GFC28_1672 or fpei:C4N17_02500 or aaxa:NCTC10138_00241 or cfm:BJL90_02685 or coh:EAV92_14570 or cthd:CDO33_11130 or tbi:Tbis_2120 or baci:B1NLA3E_19555 or jep:BW721_00290 or mana:MAMMFC1_02834 or gan:UMN179_00925 | -
Adenylylsulfate Kinase | ATP + APS ⇌ 3-phosphoadenylylsulfate + ADP + H+ | cytosol | 2.7.1.25 | gur:Gura_3828 or fer:FNB15_04195 or rpc:RPC_4017 or pmob:HG718_01310 or siw:GH266_22315 or nmk:CHR53_11690 or oca:OCAR_7391 | -
Adp-Ribose Pyrophosphatase | ADPribose + H2O → AMP + 2 H+ + ribose-5-phosphate | cytosol | 3.6.1.-, 3.6.1.13, 3.6.1.21 | ccb:Clocel_3479 or gst:HW35_03745 or baci:B1NLA3E_20495 | -
2',3'-Cyclic GMP 3'-nucleotidohydrolase | 2',3'-Cyclic GMP + H2O ⇌ Gp + H+ | cytosol | 3.1.4.16 | nmk:CHR53_23770 or nmk:CHR53_23625 or bcir:C2I06_22655 or pswu:SY83_03090 | -
3'-nucleotidase (GMP) | H2O + Gp → Phosphate + Guanosine | cytosol | 3.1.3.6 | nmk:CHR53_23770 or nmk:CHR53_23625 or bcir:C2I06_22655 or pswu:SY83_03090 | -
2',3'-Cyclic AMP 3'-nucleotidohydrolase | 2',3'-Cyclic AMP + H2O ⇌ 3'-AMP + H+ | cytosol | 3.1.4.16 | nmk:CHR53_23770 or nmk:CHR53_23625 or bcir:C2I06_22655 or pswu:SY83_03090 | -
3'-Adenosine monophosphate phosphohydrolase | H2O + 3'-AMP → Phosphate + Adenosine | cytosol | 3.1.3.6 | nmk:CHR53_23770 or nmk:CHR53_23625 or bcir:C2I06_22655 or pswu:SY83_03090 | -
Gtp Diphosphokinase | ATP + GTP ⇌ Guanosine 5'-triphosphate,3'-diphosphate + AMP + 2 H+ | cytosol | 2.7.6.5 | nmk:CHR53_08365 or baci:B1NLA3E_01415 or nmk:CHR53_11350 or gst:HW35_04900 | -
Guanosine-5'-Triphosphate,3'-Diphosphate Pyrophosphatase | H2O + Guanosine 5'-triphosphate,3'-diphosphate → Guanosine 3',5'-bis(diphosphate) + Phosphate + H+ | cytosol | 3.6.1.11, 3.6.1.40 | tid:Thein_0147 | -
Guanosine-3',5'-bis(diphosphate) 3'-pyrophosphohydrolase | H2O + Guanosine 3',5'-bis(diphosphate) → PPi + GDP | cytosol | 3.1.7.2 | gst:HW35_04900 | -
5'-Nucleotidase | H2O + AMP → Phosphate + Adenosine | cytosol | 3.1.3.5 | nmk:CHR53_22710 or nmk:CHR53_23625 or tco:Theco_3574 or bih:BIP78_1623 or pta:HPL003_15230 or caqu:CAQU_08040 or bcir:C2I06_22655 or pste:PSTEL_07250 or pswu:SY83_03090 | -
Allantoinase | (S)-(+)-allantoin + H2O → Allantoate + H+ | cytosol | 3.5.2.5 | bbev:BBEV_2697 | -
Allantoate deiminase | H2O + 2 H+ + Allantoate ⇌ Ureidoglycine + CO2 + NH3 | cytosol | 3.5.3.9 | ppsc:EHS13_20735 or oih:OB3444 | -
Phosphoribosylaminoimidazole-Succinocarboxamide Synthetase | 5'-Phosphoribosyl-4-carboxy-5-aminoimidazole + ATP + L-Aspartate → SAICAR + ADP + Phosphate + 2 H+ | cytosol | 6.3.2.6 | mik:FOE78_19025 or pra:PALO_01055 or nmk:CHR53_02395 | -
Adenylokinase | ATP + AMP + H+ ⇌ 2 ADP | cytosol | 2.7.4.3 | gst:HW35_10820 | -
ATP:IDP phosphotransferase | ATP + IDP ⇌ ADP + ITP | cytosol | 2.7.4.6 | nmk:CHR53_18845 | -
Inosine 5'-triphosphate pyrophosphohydrolase | H2O + ITP → PPi + 2 H+ + IMP | cytosol | 3.6.1.-, 3.6.1.19, 3.6.1.8 | nmk:CHR53_20940 or ntr:B0W44_04475 or gct:GC56T3_0826 or gan:UMN179_00925 | -
ATP:ADP phosphatransferase | → | several | - | nmk:CHR53_18845 | - Closed in the default model.
Gdp Phosphotransferase | ATP + GDP ⇌ ADP + GTP | cytosol | 2.7.4.6 | nmk:CHR53_18845 | -
Atp:Didp Phosphotransferase | dIDP + ATP ⇌ dITP + ADP | cytosol | 2.7.4.6 | nmk:CHR53_18845 | -
2'-Deoxyinosine-5'-triphosphate pyrophosphohydrolase | H2O + dITP → dIMP + PPi + 2 H+ | cytosol | 3.6.1.-, 3.6.1.19 | nmk:CHR53_20940 or ntr:B0W44_04475 or gct:GC56T3_0826 | -
APS:ATP adenylyltransferase | ATP + APS → AppppA + Sulfate + H+ | cytosol | 2.7.7.53 | cef:CE0265 | -
Bis(5'-Nucleosyl)-Tetraphosphatase (Symmetrical) | H2O + AppppA ⇌ 2 ADP | cytosol | 3.6.1.41 | oih:OB1223 or pia:PI2015_2613 | -
P1,P4-Bis(5'-Adenosyl)-Tetraphosphate Adenylohydrolase | H2O + AppppA ⇌ ATP + AMP + H+ | cytosol | 3.6.1.17, 3.6.1.61 | pas:Pars_2202 | -
ADP:ATP adenylyltransferase | ATP + ADP → Phosphate + H+ + AppppA | cytosol | 2.7.7.53 | cef:CE0265 | -
GTP diphosphohydrolase (diphosphate-forming) | H2O + GTP → PPi + 2 H+ + GMP | cytosol | 3.6.1.19, 3.6.1.8 | nmk:CHR53_20940 or ntr:B0W44_04475 or gct:GC56T3_0826 or gan:UMN179_00925 | -
5-carboxyamino-1-(5-phospho-D-ribosyl)imidazole carboxymutase | 5'-Phosphoribosyl-4-carboxy-5-aminoimidazole → 5-phosphoribosyl-5-carboxyaminoimidazole + H+ | cytosol | 5.4.99.18 | nmk:CHR53_02380 | -
Glutamine Ribosylpyrophosphate 5-Phosphate Amidotransferase | H2O + L-Glutamine + PRPP → 5-Phosphoribosylamine + PPi + L-Glutamate + H+ | cytosol | 2.4.2.14 | sfc:Spiaf_1953 or nmk:CHR53_02415 | -
Phosphoribosylglycinamide Synthetase | ATP + Glycine + 5-Phosphoribosylamine → ADP + Phosphate + H+ + GAR | cytosol | 6.3.4.13 | nmk:CHR53_02435 | -
ATP:carbamate phosphotransferase | ADP + 2 H+ + Carbamoylphosphate → ATP + CO2 + NH3 | cytosol | 2.7.2.2 | prd:F7984_16565 | -
P1,P4-Bis(5'-nucleosyl)-tetraphosphate nucleotidohydrolase | XppppX + H2O → H+ + XMP + XTP | cytosol | 3.6.1.17 | pas:Pars_2202 | -
XTP pyrophosphohydrolase | XTP + H2O → PPi + 2 H+ + XMP | cytosol | 3.6.1.-, 3.6.1.19, 3.6.1.66 | nmk:CHR53_20940 or ntr:B0W44_04475 or gct:GC56T3_0826 | -
Bis(5'-Nucleosyl)-Tetraphosphatase (Asymmetrical) | GppppG + H2O → GTP + H+ + GMP | cytosol | 3.6.1.17 | pas:Pars_2202 | -
ATP Pyrophosphatase | H2O + ATP → PPi + AMP + 2 H+ | cytosol | 3.6.1.8 | gan:UMN179_00925 | -

Subsystem: Purine metabolism